A KEGG organism pathway
Organism: Aegilops tauschii (wheat D) (Eukaryotes > Plants > Monocots > Grass family) (part 12 of 14)
The steps and any description are KEGG's general ones. This genome's genes are matched to them by orthology.

[Further reactions]
  Phytosphingosine <=> Phytoceramide. Phytoceramide + H2O <=> Fatty acid + Phytosphingosine (R06528, EC 3.5.1.23). Catalysed by neutral ceramidase: 109766002, 109766004, 109785808.
  N-Acylsphingosine <=> Ceramide 1-phosphate. ATP + N-Acylsphingosine <=> ADP + Ceramide 1-phosphate (R01495, EC 2.7.1.138). Catalysed by ceramide kinase: 109740630.
  N-Acylsphingosine <=> Sphingosine. Acyl-CoA + Sphingosine <=> CoA + N-Acylsphingosine (R01496, EC 2.3.1.291). Catalysed by ceramide synthase: 109763657.
  N-Acylsphingosine <=> Glucosylceramide. Glucosylceramide + H2O <=> D-Glucose + N-Acylsphingosine (R01498, EC 3.2.1.45). Catalysed by non-lysosomal glucosylceramidase: 109742039, 109745953, 109761559, 109774573, 109777237.
  S-(Hydroxymethyl)glutathione <=> S-Formylglutathione. S-(Hydroxymethyl)glutathione + NAD+ <=> S-Formylglutathione + NADH + H+ (R06983, EC 1.1.1.284). Catalysed by S-(hydroxymethyl)glutathione dehydrogenase / alcohol dehydrogenase: 109734537, 109756018, 109779034, 109784312.
  S-Formylglutathione <=> Formate. S-Formylglutathione + H2O <=> Formate + Glutathione (R00527, EC 3.1.2.12). Catalysed by S-formylglutathione hydrolase: 109732364.
  (GlcNAc)2 (Man)5 (Asn)1 <=> (GlcNAc)3 (Man)5 (Asn)1. UDP-N-acetyl-D-glucosamine + G00012 <=> UDP + G00013 (R05983, EC 2.4.1.101). Catalysed by alpha-1,3-mannosyl-glycoprotein beta-1,2-N-acetylglucosaminyltransferase: 109735716, 109752693.
  D-Galacturonate <=> 1-Phospho-alpha-D-galacturonate. ATP + D-Galacturonate <=> ADP + 1-Phospho-alpha-D-galacturonate (R01980, EC 2.7.1.44). Catalysed by galacturonokinase: 109748337.
  Molybdoenzyme molybdenum cofactor <=> Thio-molybdenum cofactor. Molybdoenzyme molybdenum cofactor + L-Cysteine + Reduced acceptor + H+ <=> Thio-molybdenum cofactor + L-Alanine + H2O + Acceptor (R11583, EC 2.8.1.9). Catalysed by molybdenum cofactor sulfurtransferase: 109764490.
  Dopamine <=> 3,4-Dihydroxyphenylacetaldehyde. Dopamine + H2O + Oxygen <=> 3,4-Dihydroxyphenylacetaldehyde + Ammonia + Hydrogen peroxide (R04300, EC 1.4.3.21). Catalysed by primary-amine oxidase: 109758651, 109771221, 109780093.
  gamma-L-Glutamyl-L-cysteine <=> 5-Oxoproline + L-Cysteine (R02743, EC 4.3.2.9). Catalysed by gamma-glutamylcyclotransferase, plant: 109743898, 109782856.
  5-Oxoproline <=> L-Glutamate. ATP + 5-Oxoproline + 2 H2O <=> ADP + Orthophosphate + L-Glutamate (R00251, EC 3.5.2.9). Catalysed by 5-oxoprolinase (ATP-hydrolysing): 109741045.
  Propanoate <=> Propanoyl-CoA. ATP + Propanoate + CoA <=> AMP + Diphosphate + Propanoyl-CoA (R00925, EC 6.2.1.1). Catalysed by acetyl-CoA synthetase: 109740012, 109755350.
  D-Tagatose 6-phosphate <=> D-Tagatose 1,6-bisphosphate. D-Tagatose 6-phosphate + ATP <=> D-Tagatose 1,6-bisphosphate + ADP (R03236, EC 2.7.1.11). Catalysed by 6-phosphofructokinase 1: 109731883, 109734229, 109758516, 109762542, 109776938, 109782789, 109782947.
  D-Tagatose 6-phosphate <=> D-Tagatose 1,6-bisphosphate. CTP + D-Tagatose 6-phosphate <=> CDP + D-Tagatose 1,6-bisphosphate (R03237, EC 2.7.1.11). Catalysed by 6-phosphofructokinase 1: 109731883, 109734229, 109758516, 109762542, 109776938, 109782789, 109782947.
  D-Tagatose 6-phosphate <=> D-Tagatose 1,6-bisphosphate. UTP + D-Tagatose 6-phosphate <=> UDP + D-Tagatose 1,6-bisphosphate (R03238, EC 2.7.1.11). Catalysed by 6-phosphofructokinase 1: 109731883, 109734229, 109758516, 109762542, 109776938, 109782789, 109782947.
  D-Tagatose 6-phosphate <=> D-Tagatose 1,6-bisphosphate. ITP + D-Tagatose 6-phosphate <=> IDP + D-Tagatose 1,6-bisphosphate (R03239, EC 2.7.1.11). Catalysed by 6-phosphofructokinase 1: 109731883, 109734229, 109758516, 109762542, 109776938, 109782789, 109782947.
  1D-myo-Inositol 1,4-bisphosphate <=> myo-Inositol 4-phosphate. 1D-myo-Inositol 1,4-bisphosphate + H2O <=> myo-Inositol 4-phosphate + Orthophosphate (R03393, EC 3.1.3.57). Catalysed by 3'(2'), 5'-bisphosphate nucleotidase / inositol polyphosphate 1-phosphatase: 109732486, 109734469, 109770883.
  myo-Inositol 4-phosphate <=> myo-Inositol. myo-Inositol 4-phosphate + H2O <=> myo-Inositol + Orthophosphate (R01186, EC 3.1.3.25). Catalysed by myo-inositol-1(or 4)-monophosphatase: 109748290; inositol-phosphate phosphatase / L-galactose 1-phosphate phosphatase: 109738639; inositol-phosphate phosphatase / L-galactose 1-phosphate phosphatase / histidinol-phosphatase: 109768500.
  D-myo-Inositol 1,4,5-trisphosphate <=> 1D-myo-Inositol 1,3,4,5-tetrakisphosphate. 1D-myo-Inositol 1,3,4,5-tetrakisphosphate + H2O <=> D-myo-Inositol 1,4,5-trisphosphate + Orthophosphate (R03434, EC 3.1.3.62). Catalysed by multiple inositol-polyphosphate phosphatase / 2,3-bisphosphoglycerate 3-phosphatase: 109744068.
  1D-myo-Inositol 1,3,4,5-tetrakisphosphate <=> 1D-myo-Inositol 1,3,4-trisphosphate. ATP + 1D-myo-Inositol 1,3,4-trisphosphate <=> ADP + 1D-myo-Inositol 1,3,4,5-tetrakisphosphate (R03428, EC 2.7.1.159). Catalysed by inositol-1,3,4-trisphosphate 5/6-kinase / inositol-tetrakisphosphate 1-kinase: 109732807, 109748791, 109751093, 109759444, 109773428; inositol-1,3,4-trisphosphate 5/6-kinase: 109764293.
  D-myo-Inositol 1,4,5-trisphosphate <=> 1D-myo-Inositol 1,4,5,6-tetrakisphosphate. ATP + D-myo-Inositol 1,4,5-trisphosphate <=> ADP + 1D-myo-Inositol 1,4,5,6-tetrakisphosphate (R05800, EC 2.7.1.151). Catalysed by inositol-polyphosphate multikinase: 109732235.
  1D-myo-Inositol 1,4,5,6-tetrakisphosphate <=> 1D-myo-Inositol 1,3,4,5,6-pentakisphosphate. ATP + 1D-myo-Inositol 1,4,5,6-tetrakisphosphate <=> ADP + 1D-myo-Inositol 1,3,4,5,6-pentakisphosphate (R05801, EC 2.7.1.151). Catalysed by inositol-polyphosphate multikinase: 109732235.
  1D-myo-Inositol 3-phosphate <=> myo-Inositol. ATP + myo-Inositol <=> ADP + 1D-myo-Inositol 3-phosphate (R07279, EC 2.7.1.64). Catalysed by 1D-myo-inositol 3-kinase: 109785262.
  Agmatine <=> N-Carbamoylputrescine. Agmatine + H2O <=> N-Carbamoylputrescine + Ammonia (R01416, EC 3.5.3.12). Catalysed by agmatine deiminase: 109734214, 109770122.
  N-Carbamoylputrescine <=> Putrescine. N-Carbamoylputrescine + H2O <=> Putrescine + CO2 + Ammonia (R01152, EC 3.5.1.53). Catalysed by N-carbamoylputrescine amidase: 109780412.
  4-Aminobutyraldehyde <=> 4-Aminobutanoate. 4-Aminobutyraldehyde + NADP+ + H2O <=> 4-Aminobutanoate + NADPH + H+ (R01986, EC 1.2.1.3). Catalysed by aldehyde dehydrogenase (NAD+): 109736031, 109739528, 109740989, 109749016, 109760664, 109769924, 109785193; aldehyde dehydrogenase family 7 member A1: 109774117.
  4-Aminobutyraldehyde <=> 4-Aminobutanoate. 4-Aminobutyraldehyde + NAD+ + H2O <=> 4-Aminobutanoate + NADH + H+ (R02549, EC 1.2.1.3). Catalysed by aldehyde dehydrogenase (NAD+): 109736031, 109739528, 109740989, 109749016, 109760664, 109769924, 109785193; aldehyde dehydrogenase family 7 member A1: 109774117.
  N-Methylputrescine <=> 1-Methylpyrrolinium. N-Methylputrescine + Oxygen + H+ <=> 1-Methylpyrrolinium + Hydrogen peroxide + Ammonia (R04027, EC 1.4.3.21). Catalysed by primary-amine oxidase: 109758651, 109771221, 109780093.
  Spermidine <=> 1,3-Diaminopropane + 4-Aminobutyraldehyde. Spermidine + Oxygen + H2O <=> 1,3-Diaminopropane + 4-Aminobutyraldehyde + Hydrogen peroxide (R01914, EC 1.5.3.14). Catalysed by polyamine oxidase: 109734081, 109741342, 109747506, 109774256.
  Spermidine <=> Putrescine. Spermidine + Oxygen + H2O <=> Putrescine + 3-Aminopropanal + Hydrogen peroxide (R09077, EC 1.5.3.17). Catalysed by polyamine oxidase: 109734611, 109739586, 109759728.
  3,4-Dihydroxymandelaldehyde <=> 3,4-Dihydroxyphenylethyleneglycol. 3,4-Dihydroxyphenylethyleneglycol + NAD+ <=> 3,4-Dihydroxymandelaldehyde + NADH + H+ (R04880, EC 1.1.1.1). Catalysed by alcohol dehydrogenase: 109731805, 109772750, 109775645; S-(hydroxymethyl)glutathione dehydrogenase / alcohol dehydrogenase: 109734537, 109756018, 109779034, 109784312; alcohol dehydrogenase class-P: 109760745, 109760746, 109760747, 109770107, 109781498.
  L-Glutamate 5-semialdehyde <=> L-Glutamate. L-Glutamate 5-semialdehyde + NAD+ + H2O <=> L-Glutamate + NADH + H+ (R00245, EC 1.2.1.88). Catalysed by 1-pyrroline-5-carboxylate dehydrogenase: 109732737.
  3'-Phosphoadenylyl sulfate <=> Adenylyl sulfate. 3'-Phosphoadenylyl sulfate + H2O <=> Adenylyl sulfate + Orthophosphate (R00508, EC 3.1.3.7). Catalysed by 3'(2'), 5'-bisphosphate nucleotidase: 109731813, 109750705, 109764221; 3'(2'), 5'-bisphosphate nucleotidase / inositol polyphosphate 1-phosphatase: 109732486, 109734469, 109770883.
  alpha-D-Galactose 1-phosphate <=> UDP-alpha-D-galactose. UTP + alpha-D-Galactose 1-phosphate <=> Diphosphate + UDP-alpha-D-galactose (R00502, EC 2.7.7.64). Catalysed by UDP-sugar pyrophosphorylase: 109751835.
  UDP-L-arabinose <=> UDP-L-arabinofuranose (R09009, EC 5.4.99.30). Catalysed by reversibly glycosylated polypeptide / UDP-arabinopyranose mutase: 109740587, 109740750, 109758605, 109786435.
  Arabinan <=> L-Arabinose. Arabinan + H2O <=> Arabinan + L-Arabinose (R01762, EC 3.2.1.55). Catalysed by alpha-L-arabinofuranosidase: 109746715, 109750591, 109758115, 109762520, 109769940, 109773140.
  UDP-D-galacturonate <=> Pectin. n UDP-D-galacturonate <=> n UDP + Pectin (R05191, EC 2.4.1.43). Catalysed by alpha-1,4-galacturonosyltransferase: 109734299, 109737452, 109744150, 109746392, 109749488, 109751300, 109751764, 109753482, 109754204, 109757576, 109759023, 109772026, 109775821, 109778105, 109778145.
  Lactose <=> alpha-D-Glucose + D-Galactose. Lactose + H2O <=> alpha-D-Glucose + D-Galactose (R01678, EC 3.2.1.23). Catalysed by beta-galactosidase: 109779197; beta-galactosidase: 109732741.
  UDP-alpha-D-galactose <=> alpha-D-Galactosyl-(1->3)-1D-myo-inositol. UDP-alpha-D-galactose + myo-Inositol <=> UDP + alpha-D-Galactosyl-(1->3)-1D-myo-inositol (R01192, EC 2.4.1.123). Catalysed by inositol 3-alpha-galactosyltransferase: 109761870, 109761871, 109766575, 109775581, 109785717.
  alpha-D-Galactosyl-(1->3)-1D-myo-inositol <=> Raffinose. alpha-D-Galactosyl-(1->3)-1D-myo-inositol + Sucrose <=> myo-Inositol + Raffinose (R02411, EC 2.4.1.82). Catalysed by raffinose synthase: 109735231, 109739458, 109739471, 109759612.
  Raffinose <=> Sucrose. Raffinose + H2O <=> D-Galactose + Sucrose (R01103, EC 3.2.1.22). Catalysed by alpha-galactosidase: 109731828, 109739953, 109740943, 109779920, 109780562.
  Raffinose <=> Melibiose. Raffinose + H2O <=> Melibiose + D-Fructose (R02410, EC 3.2.1.26). Catalysed by beta-fructofuranosidase: 109738394, 109747879, 109748231, 109750703, 109750713, 109752667, 109761720, 109768573, 109782543.
  Melibiose <=> D-Glucose. Melibiose + H2O <=> D-Galactose + D-Glucose (R01101, EC 3.2.1.22). Catalysed by alpha-galactosidase: 109731828, 109739953, 109740943, 109779920, 109780562.
  Stachyose <=> D-Gal alpha 1->6D-Gal alpha 1->6D-Glucose. Stachyose + H2O <=> D-Gal alpha 1->6D-Gal alpha 1->6D-Glucose + D-Fructose (R03635, EC 3.2.1.26). Catalysed by beta-fructofuranosidase: 109738394, 109747879, 109748231, 109750703, 109750713, 109752667, 109761720, 109768573, 109782543.
  D-Gal alpha 1->6D-Gal alpha 1->6D-Glucose <=> D-Galactose. D-Gal alpha 1->6D-Gal alpha 1->6D-Glucose + H2O <=> D-Galactose + Melibiose (R05549, EC 3.2.1.22). Catalysed by alpha-galactosidase: 109731828, 109739953, 109740943, 109779920, 109780562.
  Raffinose <=> Stachyose. Stachyose + H2O <=> Raffinose + D-Galactose (R03634, EC 3.2.1.22). Catalysed by alpha-galactosidase: 109731828, 109739953, 109740943, 109779920, 109780562.
  1-Alkyl-2-acylglycerol <=> 1-Alkyl-2-acylglycerophosphoethanolamine. CDP-ethanolamine + 1-Alkyl-2-acylglycerol <=> CMP + 1-Alkyl-2-acylglycerophosphoethanolamine (R06364, EC 2.7.8.1). Catalysed by ethanolaminephosphotransferase: 109763397, 109779224.
  sn-Glycerol 3-phosphate <=> Glycerol. sn-Glycerol 3-phosphate + H2O <=> Glycerol + Orthophosphate (R00841, EC 3.1.3.21). Catalysed by (DL)-glycerol-3-phosphatase: 109747010.
  sn-Glycerol 3-phosphate <=> Glycerone phosphate. sn-Glycerol 3-phosphate + NAD+ <=> Glycerone phosphate + NADH + H+ (R00842, EC 1.1.1.8). Catalysed by glycerol-3-phosphate dehydrogenase (NAD+): 109732365, 109744428, 109753133, 109783732, 109784079.
  sn-Glycerol 3-phosphate <=> Glycerol. ATP + Glycerol <=> ADP + sn-Glycerol 3-phosphate (R00847, EC 2.7.1.30). Catalysed by glycerol kinase: 109767040.
  sn-Glycerol 3-phosphate <=> Glycerone phosphate. sn-Glycerol 3-phosphate + FAD <=> Glycerone phosphate + FADH2 (R00848, EC 1.1.5.3). Catalysed by glycerol-3-phosphate dehydrogenase: 109767917.
  2-Acetyl-1-alkyl-sn-glycero-3-phosphocholine <=> 1-Organyl-2-lyso-sn-glycero-3-phosphocholine. Acetyl-CoA + 1-Organyl-2-lyso-sn-glycero-3-phosphocholine <=> CoA + 2-Acetyl-1-alkyl-sn-glycero-3-phosphocholine (R03437, EC 2.3.1.67). Catalysed by lysophosphatidylcholine acyltransferase / lyso-PAF acetyltransferase: 109735877, 109756914, 109769853; lysophospholipid acyltransferase: 109745146.
  1-Organyl-2-lyso-sn-glycero-3-phosphocholine <=> 1-Radyl-2-acyl-sn-glycero-3-phosphocholine. Acyl-CoA + 1-Organyl-2-lyso-sn-glycero-3-phosphocholine <=> CoA + 1-Radyl-2-acyl-sn-glycero-3-phosphocholine (R03438, EC 2.3.1.23). Catalysed by lysophosphatidylcholine acyltransferase / lyso-PAF acetyltransferase: 109735877, 109756914, 109769853.
  1-Organyl-2-lyso-sn-glycero-3-phosphocholine <=> 1-Radyl-2-acyl-sn-glycero-3-phosphocholine. 1-Radyl-2-acyl-sn-glycero-3-phosphocholine + H2O <=> 1-Organyl-2-lyso-sn-glycero-3-phosphocholine + Carboxylate (R07387, EC 3.1.1.4). Catalysed by secretory phospholipase A2: 109780742; TAG lipase / steryl ester hydrolase / phospholipase A2 / LPA acyltransferase: 109745312, 109784727.
  1,2-Diacyl-sn-glycerol <=> Phosphatidate. ATP + 1,2-Diacyl-sn-glycerol <=> ADP + Phosphatidate (R02240, EC 2.7.1.107). Catalysed by diacylglycerol kinase (ATP): 109733314, 109734954, 109737587, 109739112, 109745063, 109749828, 109771590, 109772918.
  1,2-Diacyl-3-beta-D-galactosyl-sn-glycerol <=> 1,2-Diacyl-sn-glycerol. UDP-alpha-D-galactose + 1,2-Diacyl-sn-glycerol <=> UDP + 1,2-Diacyl-3-beta-D-galactosyl-sn-glycerol (R02691, EC 2.4.1.46). Catalysed by 1,2-diacylglycerol 3-beta-galactosyltransferase: 109741872, 109755152, 109769532.
  1,2-Diacyl-sn-glycerol <=> Triacylglycerol. Phospholipid + 1,2-Diacyl-sn-glycerol <=> Lysophospholipid + Triacylglycerol (R05333, EC 2.3.1.158). Catalysed by phospholipid:diacylglycerol acyltransferase: 109745768.
  1,2-Diacyl-3-beta-D-galactosyl-sn-glycerol <=> Digalactosyl-diacylglycerol. 1,2-Diacyl-3-beta-D-galactosyl-sn-glycerol + UDP-alpha-D-galactose <=> Digalactosyl-diacylglycerol + UDP (R04469, EC 2.4.1.241). Catalysed by digalactosyldiacylglycerol synthase: 109763829, 109769706, 109780210, 109781057.
  1,2-Diacyl-3-beta-D-galactosyl-sn-glycerol <=> 1,2-Diacyl-3-O-[beta-D-galactosyl-(1->6)-beta-D-galactosyl]-sn-glycerol. 2 1,2-Diacyl-3-beta-D-galactosyl-sn-glycerol <=> 1,2-Diacyl-3-O-[beta-D-galactosyl-(1->6)-beta-D-galactosyl]-sn-glycerol + 1,2-Diacyl-sn-glycerol (R04472, EC 2.4.1.184). Catalysed by galactolipid galactosyltransferase: 109741719.
  delta-Carotene <=> epsilon-Carotene (R07840, EC 5.5.1.18). Catalysed by lycopene epsilon-cyclase: 109738556.
  3-(Methylthio)propanoate <=> 1,2-Dihydroxy-5-(methylthio)pent-1-en-3-one. 1,2-Dihydroxy-5-(methylthio)pent-1-en-3-one + Oxygen <=> 3-(Methylthio)propanoate + Formate + CO (R07363, EC 1.13.11.53). Catalysed by 1,2-dihydroxy-3-keto-5-methylthiopentene dioxygenase: 109732573, 109763703.
  Phytic acid <=> 1-Diphosinositol pentakisphosphate. ATP + Phytic acid <=> ADP + 1-Diphosinositol pentakisphosphate (R05799, EC 2.7.4.24). Catalysed by inositol-hexakisphosphate/diphosphoinositol-pentakisphosphate 1-kinase: 109736091, 109770944.
  5-PP-InsP5 <=> 1D-myo-Inositol 1,5-bis(diphosphate) 2,3,4,6-tetrakisphosphate. ATP + 5-PP-InsP5 <=> ADP + 1D-myo-Inositol 1,5-bis(diphosphate) 2,3,4,6-tetrakisphosphate (R08964, EC 2.7.4.24). Catalysed by inositol-hexakisphosphate/diphosphoinositol-pentakisphosphate 1-kinase: 109736091, 109770944.
  Pelargonidin <=> Pelargonidin 3-O-glucoside + UDP. Pelargonidin + UDP-glucose <=> Pelargonidin 3-O-glucoside + UDP (R06534, EC 2.4.1.115). Catalysed by anthocyanidin 3-O-glucosyltransferase: 109740107, 109747995, 109747997.
  Lactosylceramide <=> Globotriaosylceramide. H2O + Globotriaosylceramide <=> D-Galactose + Lactosylceramide (R05961, EC 3.2.1.22). Catalysed by alpha-galactosidase: 109731828, 109739953, 109740943, 109779920, 109780562.
  Globotriaosylceramide <=> Globoside. H2O + Globoside <=> N-Acetyl-D-galactosamine + Globotriaosylceramide (R05963, EC 3.2.1.52). Catalysed by hexosaminidase: 109732591, 109733520, 109743038, 109759461, 109779325.
  Globoside <=> IV4-alpha-Gal-Gb4Cer. UDP-D-galactose + Globoside <=> UDP + IV4-alpha-Gal-Gb4Cer (R11376, EC 2.4.1.228). Catalysed by lactosylceramide 4-alpha-galactosyltransferase: 109732097.
  NORint <=> NOR2 antigen. UDP-D-galactose + NORint <=> UDP + NOR2 antigen (R11377, EC 2.4.1.228). Catalysed by lactosylceramide 4-alpha-galactosyltransferase: 109732097.
  GM2 <=> GM1. GM1 + H2O <=> GM2 + D-Galactose (R06010, EC 3.2.1.23). Catalysed by beta-galactosidase: 109732741.
  GM3 <=> GM2. GM2 + H2O <=> GM3 + N-Acetyl-D-galactosamine (R06004, EC 3.2.1.52). Catalysed by hexosaminidase: 109732591, 109733520, 109743038, 109759461, 109779325.
  Pectate <=> D-Galacturonate. Pectate + H2O <=> D-Galacturonate + Pectate (R01982, EC 3.2.1.15, 3.2.1.67). Catalysed by polygalacturonase: 109747944, 109751102, 109756339, 109762040, 109762075, 109764731, 109764735, 109764960, 109769391, 109769394, 109769397, 109769398, 109776974, 109776975, 109781159, 109781160; galacturan 1,4-alpha-galacturonidase: 109733957, 109744519, 109745357, 109745359, 109753987, 109760245, 109762320, 109762328, 109765326, 109765327, 109777920.
  Pectate <=> 4-(4-Deoxy-alpha-D-gluc-4-enuronosyl)-D-galacturonate. Pectate <=> 4-(4-Deoxy-alpha-D-gluc-4-enuronosyl)-D-galacturonate + Pectate (R02361, EC 4.2.2.2). Catalysed by pectate lyase: 109747561, 109748940, 109757500, 109759162, 109767069, 109772683, 109776699, 109781597, 109783195.
  Choline phosphate <=> Choline. Choline phosphate + H2O <=> Choline + Orthophosphate (R06871, EC 3.1.3.75). Catalysed by phosphoethanolamine/phosphocholine phosphatase: 109783536.
  Phosphatidylethanolamine <=> Phosphatidate. Phosphatidylethanolamine + H2O <=> Ethanolamine + Phosphatidate (R02051, EC 3.1.4.4). Catalysed by phospholipase D1/2: 109735067, 109735812, 109738906, 109745354, 109752875, 109757341, 109761343, 109761352, 109761476, 109763387, 109763403, 109765171, 109768018, 109771434, 109773406, 109777211, 109780953; phospholipase D3/4: 109746810.
  Phosphatidylethanolamine <=> Phosphatidylserine. Phosphatidylethanolamine + L-Serine <=> Phosphatidylserine + Ethanolamine (R07376, EC 2.7.8.29). Catalysed by phosphatidylserine synthase 2: 109744623, 109783523.
  CDP-diacylglycerol <=> Phosphatidylglycerophosphate. CDP-diacylglycerol + sn-Glycerol 3-phosphate <=> CMP + Phosphatidylglycerophosphate (R01801, EC 2.7.8.5). Catalysed by CDP-diacylglycerol---glycerol-3-phosphate 3-phosphatidyltransferase: 109780228.
  Phosphatidylglycerophosphate <=> Phosphatidylglycerol. Phosphatidylglycerophosphate + H2O <=> Phosphatidylglycerol + Orthophosphate (R02029, EC 3.1.3.27). Catalysed by phosphatidylglycerophosphatase: 109749546.
  CDP-diacylglycerol + Phosphatidylglycerol <=> Cardiolipin. Phosphatidylglycerol + CDP-diacylglycerol <=> Cardiolipin + CMP (R02030, EC 2.7.8.41). Catalysed by cardiolipin synthase (CMP-forming): 109749565.
  D-Glucose 6-phosphate <=> D-Glucose. ATP + D-Glucose <=> ADP + D-Glucose 6-phosphate (R00299, EC 2.7.1.1). Catalysed by hexokinase: 109733490, 109736761, 109737843, 109742409, 109759197, 109770855, 109775221, 109781800, 109783982.
  D-Glucose 6-phosphate <=> D-Fructose 6-phosphate (R00771, EC 5.3.1.9). Catalysed by glucose-6-phosphate isomerase: 109778459, 109787358.
  D-Glucose 6-phosphate <=> 1D-myo-Inositol 3-phosphate (R07324, EC 5.5.1.4). Catalysed by myo-inositol-1-phosphate synthase: 109758133.
  Lactosylceramide <=> Glucosylceramide. Lactosylceramide + H2O <=> Glucosylceramide + D-Galactose (R03355, EC 3.2.1.23). Catalysed by beta-galactosidase: 109779197; beta-galactosidase: 109732741.
  Lactosylceramide sulfate <=> Gangliotriaosylceramide-II3 sulfate. Gangliotriaosylceramide-II3 sulfate + H2O <=> Lactosylceramide sulfate + N-Acetyl-D-galactosamine (R12963, EC 3.2.1.52). Catalysed by hexosaminidase: 109732591, 109733520, 109743038, 109759461, 109779325.
  Glutathione <=> Cys-Gly. Glutathione + H2O <=> Cys-Gly + L-Glutamate (R00494, EC 3.4.19.13). Catalysed by gamma-glutamyltranspeptidase / glutathione hydrolase / leukotriene-C4 hydrolase: 109776875, 109778729.
  Cys-Gly <=> Glycine + L-Cysteine. Cys-Gly + H2O <=> L-Cysteine + Glycine (R00899, EC 3.4.11.1, 3.4.11.2). Catalysed by leucyl aminopeptidase: 109783148, 109783499; aminopeptidase N: 109773888.
  Glutathione <=> (5-L-Glutamyl)-L-amino acid. Glutathione + L-Amino acid <=> Cys-Gly + (5-L-Glutamyl)-L-amino acid (R01262, EC 2.3.2.2). Catalysed by gamma-glutamyltranspeptidase / glutathione hydrolase / leukotriene-C4 hydrolase: 109776875, 109778729.
  (5-L-Glutamyl)-L-amino acid <=> 5-Oxoproline. (5-L-Glutamyl)-L-amino acid <=> 5-Oxoproline + L-Amino acid (R03749, EC 4.3.2.9). Catalysed by gamma-glutamylcyclotransferase, plant: 109743898, 109782856.
  Glutathione <=> R-S-Glutathione. RX + Glutathione <=> Halide + R-S-Glutathione (R03522, EC 2.5.1.18). Catalysed by glutathione S-transferase: 109732024, 109732025, 109732026, 109732031, 109732032, 109732449, 109733323, 109733345, 109734428, 109734462, 109734464, 109735539, 109735548, 109735728, 109737162, 109737516, 109737517, 109738328, 109741554, 109741555, 109741556, 109741562, 109743513, 109743514, 109743518, 109743782, 109743868, 109743925, 109745557, 109746977, 109746991, 109746993, 109747667, 109747755, 109748420, 109748857, 109750032, 109750191, 109750192, 109751001, 109751281, 109751521, 109753452, 109753453, 109753459, 109754367, 109754637, 109756718, 109757022, 109757041, 109757049, 109757067, 109757373, 109757565, 109757571, 109757807, 109759264, 109759267, 109759891, 109759892, 109760143, 109760433, 109761272, 109761824, 109762019, 109762020, 109762033, 109762855, 109764725, 109764919, 109765920, 109765921, 109765922, 109765923, 109765924, 109766029, 109766235, 109766263, 109766315, 109766333, 109766853, 109768216, 109768268, 109769788, 109769854, 109770000, 109770220, 109770987, 109772489, 109773051, 109773602, 109773603, 109773604, 109773605, 109773608, 109773609, 109775713, 109776093, 109776880, 109777088, 109777142, 109777293, 109778457, 109779512, 109780336, 109780489, 109780501, 109780647, 109780754, 109784139, 109784140, 109784607, 109784608, 109785557, 109785659; glutathione dehydrogenase/transferase: 109765491, 109782434.
  R-S-Glutathione <=> R-S-Cysteinylglycine. R-S-Glutathione + H2O <=> R-S-Cysteinylglycine + L-Glutamate (R03916, EC 2.3.2.2). Catalysed by gamma-glutamyltranspeptidase / glutathione hydrolase / leukotriene-C4 hydrolase: 109776875, 109778729.
  R-S-Cysteinylglycine <=> S-Substituted L-cysteine. R-S-Cysteinylglycine + H2O <=> S-Substituted L-cysteine + Glycine (R04951, EC 3.4.11.1, 3.4.11.2). Catalysed by leucyl aminopeptidase: 109783148, 109783499; aminopeptidase N: 109773888.
  Glutathione disulfide <=> Glutathione. 2 Glutathione + NADP+ <=> Glutathione disulfide + NADPH + H+ (R00115, EC 1.8.1.7). Catalysed by glutathione reductase (NADPH): 109755522, 109758839, 109774100.
  Glutathione disulfide <=> Glutathione. Hydrogen peroxide + 2 Glutathione <=> Glutathione disulfide + 2 H2O (R00274, EC 1.11.1.9). Catalysed by glutathione peroxidase: 109732425, 109753333, 109763559, 109765793, 109778968.
  Glutathione disulfide <=> Glutathione. 2 Glutathione + ROOH <=> Glutathione disulfide + H2O + ROH (R12578, EC 1.11.1.27). Catalysed by peroxiredoxin 6: 109757966.
  Paragloboside <=> IV4Gala-nLc4-Cer. UDP-D-galactose + Paragloboside <=> UDP + IV4Gala-nLc4-Cer (R11375, EC 2.4.1.228). Catalysed by lactosylceramide 4-alpha-galactosyltransferase: 109732097.
  Dolichyl diphosphate <=> Dolichyl phosphate. Dolichyl diphosphate + H2O <=> Dolichyl phosphate + Orthophosphate (R01004, EC 3.6.1.43). Catalysed by dolichyldiphosphatase: 109756722, 109786436.
  Peptide <=> L-Proline. Peptide + H2O <=> L-Proline + Peptide (R00135, EC 3.4.11.5). Catalysed by proline iminopeptidase: 109754830.
  Pyridoxal <=> Pyridoxal phosphate. Pyridoxal phosphate + H2O <=> Pyridoxal + Orthophosphate (R00173, EC 3.1.3.74). Catalysed by pyridoxal phosphate phosphatase PHOSPHO2: 109739137, 109747901.
  P1,P3-Bis(5'-adenosyl) triphosphate <=> ADP. P1,P3-Bis(5'-adenosyl) triphosphate + H2O <=> ADP + AMP (R00187, EC 3.6.1.29). Catalysed by bis(5'-adenosyl)-triphosphatase: 109735590, 109780620.
  L-Asparagine <=> L-Aspartate. L-Asparagine + H2O <=> L-Aspartate + Ammonia (R00485, EC 3.5.1.1). Catalysed by L-asparaginase / beta-aspartyl-peptidase: 109738961, 109770951, 109770952, 109784720, 109785393.
  Formamide <=> Ammonia. Formamide + H2O <=> Formate + Ammonia (R00524, EC 3.5.1.49). Catalysed by formamidase: 109753725, 109774857.
  L-Asparagine <=> L-Aspartate. ATP + L-Aspartate + L-Glutamine + H2O <=> AMP + Diphosphate + L-Asparagine + L-Glutamate (R00578, EC 6.3.5.4). Catalysed by asparagine synthase (glutamine-hydrolysing): 109739969, 109741801, 109747609, 109766236, 109778717.
  ITP <=> IDP. ITP + H2O <=> IDP + Orthophosphate (R00719, EC 3.6.1.5). Catalysed by apyrase: 109733038; apyrase: 109734741, 109734997, 109735821, 109746380, 109752413, 109754172, 109756907, 109762626.
  IDP <=> IMP. IDP + H2O <=> IMP + Orthophosphate (R00961, EC 3.6.1.5). Catalysed by apyrase: 109733038; apyrase: 109734741, 109734997, 109735821, 109746380, 109752413, 109754172, 109756907, 109762626.
  ITP <=> IMP. ITP + H2O <=> IMP + Diphosphate (R00720, EC 3.6.1.66). Catalysed by XTP/dITP diphosphohydrolase: 109732883.
  ITP <=> IDP. ATP + IDP <=> ADP + ITP (R00722, EC 2.7.4.6). Catalysed by nucleoside-diphosphate kinase: 109745573, 109752075, 109755276.
  Ethanol <=> Acetaldehyde. Ethanol + NADP+ <=> Acetaldehyde + NADPH + H+ (R00746, EC 1.1.1.2). Catalysed by alcohol dehydrogenase (NADP+): 109742647, 109745552, 109748209, 109751157, 109751158, 109751159, 109751161, 109751162, 109751164, 109751166, 109760025, 109760026, 109768050, 109786214, 123493344.
  Ethanol <=> Acetaldehyde. Ethanol + NAD+ <=> Acetaldehyde + NADH + H+ (R00754, EC 1.1.1.1). Catalysed by alcohol dehydrogenase: 109731805, 109772750, 109775645; S-(hydroxymethyl)glutathione dehydrogenase / alcohol dehydrogenase: 109734537, 109756018, 109779034, 109784312; alcohol dehydrogenase class-P: 109760745, 109760746, 109760747, 109770107, 109781498.
  2-(alpha-Hydroxyethyl)thiamine diphosphate <=> Acetaldehyde. Acetaldehyde + Thiamin diphosphate <=> 2-(alpha-Hydroxyethyl)thiamine diphosphate (R00755, EC 4.1.1.1). Catalysed by pyruvate decarboxylase: 109733433, 109756002, 109773867, 109777039, 109785840, 109785842.
  Sucrose 6'-phosphate <=> UDP-glucose. UDP-glucose + D-Fructose 6-phosphate <=> UDP + Sucrose 6'-phosphate (R00766, EC 2.4.1.14). Catalysed by sucrose-phosphate synthase: 109738481, 109762784, 109780026, 109780714, 109787086.
  D-Sorbitol <=> D-Fructose. D-Sorbitol + NAD+ <=> D-Fructose + NADH + H+ (R00875, EC 1.1.1.14). Catalysed by L-iditol 2-dehydrogenase: 109735899.
  Dolichyl phosphate D-mannose <=> GDP-mannose + Dolichyl phosphate. GDP-mannose + Dolichyl phosphate <=> GDP + Dolichyl phosphate D-mannose (R01009, EC 2.4.1.83). Catalysed by dolichol-phosphate mannosyltransferase: 109778138, 109780321; dolichol phosphate-mannose biosynthesis regulatory protein: 109757892; dolichol-phosphate mannosyltransferase subunit 3: 109762065, 109786513.
  D-Ribose <=> D-Ribose 5-phosphate. ATP + D-Ribose <=> ADP + D-Ribose 5-phosphate (R01051, EC 2.7.1.15). Catalysed by ribokinase: 109774208.
  ADP-ribose <=> D-Ribose 5-phosphate. ADP-ribose + H2O <=> AMP + D-Ribose 5-phosphate (R01054, EC 3.6.1.13, 3.6.1.53). Catalysed by manganese-dependent ADP-ribose/CDP-alcohol diphosphatase: 109779171, 109779172, 109782101; ADP-ribose/FAD diphosphatase: 109772291.
  L-Asparagine <=> 3-Cyano-L-alanine. L-Asparagine <=> 3-Cyano-L-alanine + H2O (R01267, EC 3.5.5.4, 4.2.1.65). Catalysed by beta-cyano-L-alanine hydratase/nitrilase: 109746316, 109746318.
  Nicotinamide-beta-riboside <=> Nicotinamide. Nicotinamide-beta-riboside + H2O <=> Nicotinamide + D-Ribose (R01273, EC 3.2.2.3). Catalysed by uridine nucleosidase: 109733745, 109739976, 109746705.
  2-Oxosuccinamate <=> Oxaloacetate. 2-Oxosuccinamate + H2O <=> Oxaloacetate + Ammonia (R00348, EC 3.5.1.3). Catalysed by omega-amidase: 109760624, 109768019.

This pathway is Metabolic pathways - Aegilops tauschii (wheat D).
KEGG pathway ats01100
